One subsystem of SRR9205914.asm1 (Gibbons-Lab/2021_microbiome_course_data), a genome-scale metabolic model of an organism or community that the file does not name: 4 reactions and 4 genes.
The model file names no subsystems; reactions are grouped by the subsystem or pathway that their identifiers have in BiGG, VMH, KEGG or MetaCyc, so a group may be only a fragment of its pathway.

1. 2-dehydro-3-deoxy-phosphogluconate aldolase, EC 4.1.3.16, 4.1.3.42
   4 Hydroxy 2 oxoglutarate <=> Glyoxylate + Pyruvate  (cytosol)
   Genes: k141_21_101 and k141_21_39
   Rhea 18169, 18170; KEGG R00470; MetaNetX MNXR97219

2. Glyoxylate oxidase
   Glyoxylate + H2O + Nicotinamide adenine dinucleotide => 2 H+ + Nicotinamide adenine dinucleotide - reduced + Oxalate  (cytosol)
   Genes: k141_64_322
   MetaNetX MNXR100304

3. Glycolate oxidase, EC 1.1.3.15
   Glycolate + O2 => Glyoxylate + Hydrogen peroxide  (cytosol)
   Rhea 25311, 25312; KEGG R00475; MetaNetX MNXR100338

4. (3R)-3-Hydroxybutanoyl-CoA hydro-lyase, EC 4.2.1.55
   (R)-3-Hydroxybutyryl-CoA <=> Crotonoyl-CoA + H2O  (cytosol)
   Genes: k141_18_32
   MetaNetX MNXR94890

Subsystem: Glyoxylate and dicarboxylate metabolism